De Novo Triacylglycerol Biosynthesis TG(i-22:0/i-24:0/i-17:0) (SMP0042444, PW043348)

Organism: Homo sapiens
Category: Metabolic

Summary
A triglyceride (TG, triacylglycerol, TAG, or triacylglyceride) is an ester derived from glycerol and three fatty acids. Triglycerides are the main constituents of body fat in humans and other animals, as well as vegetable fat. They are also present in the blood to enable the bidirectional transference of adipose fat and blood glucose from the liver, and are a major component of human skin oils. (Wikipedia) De novo biosynthesis of triglycerides is also known as the phosphatidic acid pathway, and it is mainly associated with the liver and adipose tissue. All membrane-localized enzymes are coloured dark green in the image. First, dihydroxyacetone phosphate (or glycerone phosphate) from glycolysis is used by the cytosolic enzyme glycerol-3-phosphate dehydrogenase [NAD(+)] to synthesize sn-glycerol 3-phosphate. Second, the mitochondrial outer membrane enzyme glycerol-3-phosphate acyltransferase esterifies an acyl-group to the sn-1 position of sn-glycerol 3-phosphate to form 1-acyl-sn-glycerol 3-phosphate (lysophosphatidic acid or LPA). The next three steps are localized to the endoplasmic reticulum membrane. The enzyme 1-acyl-sn-glycerol-3-phosphate acyltransferase converts LPA into phosphatidic acid (1,2-diacyl-sn-glycerol 3-phosphate) by esterifying an acyl-group to the sn-2 position of the glycerol backbone. Next, magnesium-dependent phosphatidate phosphatase catalyzes the conversion of phosphatidic acid into diacylglycerol. Last, the enzyme diacylglycerol O-acyltransferase synthesizes triacylglycerol from diacylglycerol and a fatty acyl-CoA.

Reactions and transport
1. NADH + Dihydroxyacetone phosphate + Hydrogen Ion => NAD + Glycerol 3-phosphate; catalyst: Glycerol-3-phosphate dehydrogenase [NAD(+)], cytoplasmic (GPD1)
2. Isodocosanoyl-CoA + Glycerol 3-phosphate => Coenzyme A + LPA(i-22:0/0:0); catalyst: Glycerol-3-phosphate acyltransferase 1, mitochondrial (GPAM)
3. Isotetracosanoyl-CoA + LPA(i-22:0/0:0) => Coenzyme A + PA(i-22:0/i-24:0); catalyst: 1-acyl-sn-glycerol-3-phosphate acyltransferase alpha (AGPAT1)
4. Water + PA(i-22:0/i-24:0) => DG(i-22:0/i-24:0/0:0) + Phosphate; catalyst: Phosphatidate phosphatase LPIN1 (LPIN1)
5. DG(i-22:0/i-24:0/0:0) + Isoheptadecanoyl-CoA => Coenzyme A + TG(i-22:0/i-24:0/i-17:0); catalyst: Diacylglycerol O-acyltransferase 1 (DGAT1)

Linked pathways
Glycolysis via Dihydroxyacetone phosphate

Proteins
Glycerol-3-phosphate acyltransferase 1, mitochondrial (GPAM, Q9HCL2); Glycerol-3-phosphate dehydrogenase [NAD(+)], cytoplasmic (GPD1, P21695); 1-acyl-sn-glycerol-3-phosphate acyltransferase alpha (AGPAT1, Q99943); Diacylglycerol O-acyltransferase 1 (DGAT1, O75907); Phosphatidate phosphatase LPIN1 (LPIN1, Q14693)

Metabolites
Coenzyme A; DG(i-22:0/i-24:0/0:0); Dihydroxyacetone phosphate; Glycerol 3-phosphate; Hydrogen Ion; Isodocosanoyl-CoA; Isoheptadecanoyl-CoA; Isotetracosanoyl-CoA; LPA(i-22:0/0:0); NAD; NADH; PA(i-22:0/i-24:0); Phosphate; TG(i-22:0/i-24:0/i-17:0); Water

References
PMID 18238778, PMID 21873652, PMID 16214399, PMID 8944226, PMID 24549054, PMID 7772607, PMID 14702039, PMID 17974005